One subsystem of Sorghum_bicolor_SEED_model (dengxiao01/model_contorl), a genome-scale metabolic model of Sorghum bicolor: 5 reactions and 42 genes.
The model file names no subsystems; reactions are grouped by the subsystem or pathway that their identifiers have in BiGG, VMH, KEGG or MetaCyc, so a group may be only a fragment of its pathway.

1. TPNH ferredoxin reductase, EC 1.18.1.2
   NADP + H+ + 2 Reduced-ferredoxins → NADPH + 2 Oxidized-ferredoxins  (cytosol_0)
   Genes: Sobic.002G033400.1 or Sobic.001G067100.1 or Sobic.003G431700.1 or Sobic.010G005500.1

2. TPNH ferredoxin reductase d0, EC 1.18.1.2
   NADP + H+ + 2 Reduced-ferredoxins → NADPH + 2 Oxidized-ferredoxins  (stroma_0)
   Genes: Sobic.002G033400.1 or Sobic.001G067100.1 or Sobic.003G431700.1 or Sobic.010G005500.1

3. plastoquinol plastocyanin reductase, EC 1.10.9.1, 1.10.99.1
   2 Oxidized-Plastocyanins + (all-E)-2,3-dimethyl-5-(3,7,11,15,19,23,27,31,35-nonamethyl-2,6,10,14,18,22,26,30,34-hexatricontanonaenyl)-1,4-benzenediol → 2 H+ + (all-E)-2,3-dimethyl-5-(3,7,11,15,19,23,27,31,35-nonamethyl-2,6,10,14,18,22,26,30,34-hexatricontanonaenyl)-2,5-cyclohexadiene-1-4-dione + 2 Plastocyanin-Reduced  (cytosol_0)
   Genes: Sobic.009G143100.1 or (Sobic.003G168600.1 or Sobic.K035000.1 or Sobic.K028700.1) or Sobic.K035900.1 or (Sobic.K035100.1 or Sobic.003G168700.1 or Sobic.K028800.1)

4. plastoquinol plastocyanin reductase d0, EC 1.10.9.1, 1.10.99.1
   2 Oxidized-Plastocyanins + (all-E)-2,3-dimethyl-5-(3,7,11,15,19,23,27,31,35-nonamethyl-2,6,10,14,18,22,26,30,34-hexatricontanonaenyl)-1,4-benzenediol → 2 H+ + (all-E)-2,3-dimethyl-5-(3,7,11,15,19,23,27,31,35-nonamethyl-2,6,10,14,18,22,26,30,34-hexatricontanonaenyl)-2,5-cyclohexadiene-1-4-dione + 2 Plastocyanin-Reduced  (stroma_0)
   Genes: Sobic.009G143100.1 or (Sobic.003G168600.1 or Sobic.K035000.1 or Sobic.K028700.1) or Sobic.K035900.1 or (Sobic.K035100.1 or Sobic.003G168700.1 or Sobic.K028800.1)

5. H2O:plastoquinone reductase (light-dependent), EC 1.10.3.9
   2 H2O + 4 hn + 2 (all-E)-2,3-dimethyl-5-(3,7,11,15,19,23,27,31,35-nonamethyl-2,6,10,14,18,22,26,30,34-hexatricontanonaenyl)-2,5-cyclohexadiene-1-4-dione → O2 + 2 (all-E)-2,3-dimethyl-5-(3,7,11,15,19,23,27,31,35-nonamethyl-2,6,10,14,18,22,26,30,34-hexatricontanonaenyl)-1,4-benzenediol  (stroma_0)
   Genes: (Sobic.K035200.1 or Sobic.008G102300.1 or Sobic.008G102100.1 or Sobic.003G168800.1) or (Sobic.007G071500.1 or Sobic.002G032700.1) or Sobic.003G370000.1 or (Sobic.K037300.1 or Sobic.K037400.1 or Sobic.K030600.1 or Sobic.001G299900.1) or (Sobic.003G169100.1 or Sobic.003G172300.1 or Sobic.003G172200.1 or Sobic.K035300.1) or Sobic.010G241000.1 or Sobic.002G030200.1 or Sobic.002G329600.1 or Sobic.009G123100.1 or Sobic.002G288700.1 or Sobic.K033400.1 or (Sobic.001G231300.1 or Sobic.002G288600.1 or Sobic.003G168900.1) or Sobic.003G313000.1 or (Sobic.003G173100.1 or Sobic.K033900.1) or Sobic.010G277600.1 or Sobic.007G173800.1 or Sobic.K037800.1

Subsystem: oxygenic photosynthesis